One subsystem of AGORA2 Escherichia coli MP020940 1, a genome-scale metabolic model of Escherichia coli MP020940 1, version 2.01: 32 reactions and 40 genes.

reaction | equation | compartment | EC | gene rule | PMID
5-dehydro-D-gluconate reductase | 5-Dehydro-D-gluconate + H+ + NADPH ⇌ D-gluconate + NADP+ | cytosol | 1.1.1.69 | - | -
Gluconate dehydratase | D-gluconate → 2-Dehydro-3-deoxy-D-gluconate + H2O | cytosol | 4.2.1.39 | WP_001273741.1 | -
gluconokinase | ATP + D-gluconate → 6-Phospho-D-gluconate + ADP + H+ | cytosol | 2.7.1.12 | (ECMP0209401_RS20620 or WP_000108330.1) or (WP_000108330.1 or ECMP0209401_RS20620) | -
6-phosphogluconate dehydratase | 6-Phospho-D-gluconate → 2-Dehydro-3-deoxy-D-gluconate 6-phosphate + H2O | cytosol | 4.2.1.12 | 1116140.3.2311_2.peg | -
2-dehydro-3-deoxy-phosphogluconate aldolase | 2-Dehydro-3-deoxy-D-gluconate 6-phosphate → Glyceraldehyde 3-phosphate + Pyruvate | cytosol | 4.1.2.14 | - | -
2-Deoxy-D-ribose-5-phosphate acetaldehyde-lyase | 2-deoxy-D-ribose 5-phosphate(2-) ⇌ Acetaldehyde + Glyceraldehyde 3-phosphate | cytosol | 4.1.2.4 | ECMP0209401_RS00660 | -
Transaldolase | Glyceraldehyde 3-phosphate + Sedoheptulose 7-phosphate ⇌ D-Erythrose 4-phosphate + D-Fructose 6-phosphate | cytosol | 2.2.1.2 | 1116140.3.155_41.peg or 1116140.3.2931_41.peg | -
Sedoheptulose 1,7-bisphosphate D-glyceraldehyde-3-phosphate-lyase | Sedoheptulose 1,7-bisphosphate ⇌ Dihydroxyacetone phosphate + D-Erythrose 4-phosphate | cytosol | 4.1.2.13 | (ECMP0209401_RS18040 or ECMP0209401_RS18035) or ECMP0209401_RS13080 | -
Transketolase | D-Erythrose 4-phosphate + D-xylulose 5-phosphate(2-) ⇌ D-Fructose 6-phosphate + Glyceraldehyde 3-phosphate | cytosol | 2.2.1.1 | 1116140.3.2932_42.peg or 1116140.3.3589_42.peg | -
D-xylulose-5-phosphate:thiamin diphosphate glycolaldehydetransferase | H+ + Thiamine diphosphate + D-xylulose 5-phosphate(2-) ⇌ alpha,beta-Dihydroxyethyl-ThDP + Glyceraldehyde 3-phosphate | cytosol | - | WP_000006806.1 | -
Transketolase | alpha-D-Ribose 5-phosphate + D-xylulose 5-phosphate(2-) ⇌ Glyceraldehyde 3-phosphate + Sedoheptulose 7-phosphate | cytosol | 2.2.1.1 | 1116140.3.2932_42.peg or 1116140.3.3589_42.peg | -
ATPSedoheptulose 7-phosphate 1-phosphotransferase | ATP + Sedoheptulose 7-phosphate → ADP + H+ + Sedoheptulose 1,7-bisphosphate | cytosol | 2.7.1.11 | ECMP0209401_RS23210 | -
Phosphogluconate Dehydrogenase | 6-Phospho-D-gluconate + NADP+ → CO2 + NADPH + D-ribulose 5-phosphate(2-) | cytosol | 1.1.1.351, 1.1.1.44 | 1116140.3.2517_18.peg | -
Ribulose 5-Phosphate 3-Epimerase | D-ribulose 5-phosphate(2-) ⇌ D-xylulose 5-phosphate(2-) | cytosol | 5.1.3.1 | (ECMP0209401_RS20345 or WP_000816280.1) or (ECMP0209401_RS12805 or WP_001610415.1) | -
Ribose-5-Phosphate Isomerase | alpha-D-Ribose 5-phosphate ⇌ D-ribulose 5-phosphate(2-) | cytosol | 5.3.1.6 | - | -
Deoxyribokinase | ATP + 2-deoxy-D-ribose → 2-deoxy-D-ribose 5-phosphate(2-) + ADP + H+ | cytosol | 2.7.1.15 | ECMP0209401_RS22335 or WP_001300603.1 or WP_000621656.1 | -
2-Deoxy-D-Ribose 1-Phosphate 1, 5-Phosphomutase Ec:5.4.2.7 | 2-Deoxy-D-ribose 1-phosphate ⇌ 2-deoxy-D-ribose 5-phosphate(2-) | cytosol | 5.4.2.7 | (WP_000816471.1 or WP_000090635.1 or ECMP0209401_RS00670) or ECMP0209401_RS24495 | -
beta-D-Glucose-6-phosphateNADP+ 1-oxoreductase | beta-D-glucose 6-phosphate + NADP+ ⇌ 6-phospho-D-glucono-1,5-lactone + H+ + NADPH | cytosol | 1.1.1.49 | 1116140.3.2312_46.peg | -
6-Phosphogluconolactonase | 6-phospho-D-glucono-1,5-lactone + H2O → 6-Phospho-D-gluconate + H+ | cytosol | 3.1.1.31 | 1116140.3.938_32.peg | -
glucose 6-phosphate dehydrogenase | D-Glucose 6-phosphate + NADP+ → 6-phospho-D-glucono-1,5-lactone + H+ + NADPH | cytosol | - | 1116140.3.2312_46.peg | -
Glucose dehydrogenase (ubiquinone-8 as acceptor), periplasmatic | D-glucose [periplasm] + H2O [periplasm] + Ubiquinone-8 [cytosol] → D-gluconate [periplasm] + H+ [periplasm] + Ubiquinol-8 [cytosol] | several | - | - | -
D-glucose:ubiquinone oxidoreductase | D-glucose + Ubiquinone-8 → Gluconolactone + Ubiquinol-8 | cytosol | - | WP_001331234.1 | -
beta-D-Glucose:quinone 1-oxoreductase (menaquinone) | beta D-glucose + Menaquinone 8 ⇌ Gluconolactone + Menaquinol 8 | cytosol | - | 1116140.3.271_17.peg | -
beta-D-Glucose:quinone 1-oxoreductase (ubiquinone), irreversible | beta D-glucose + Ubiquinone-8 → Gluconolactone + Ubiquinol-8 | cytosol | - | 1116140.3.271_17.peg | -
ATP:Sedoheptulose 1-Phosphotransferase | Sedoheptulose + ATP ⇌ Sedoheptulose 1-phosphate + ADP + H+ | cytosol | 2.7.1.3 | ECMP0209401_RS23560 | -
L-idonate 5-dehydrogenase | 5-Dehydro-D-gluconate + H+ + NADH ⇌ L-Idonate + NAD+ | cytosol | 1.1.1.264 | - | -
Phosphopentomutase | alpha-D-Ribose 1-phosphate ⇌ alpha-D-Ribose 5-phosphate | cytosol | 5.4.2.-, 5.4.2.2, 5.4.2.7 | (ECMP0209401_RS00670 or WP_000090635.1 or WP_000816471.1) or (ECMP0209401_RS08675 or WP_000775799.1) or ECMP0209401_RS24495 | -
Phosphoribosylpyrophosphate Synthetase | ATP + alpha-D-Ribose 5-phosphate ⇌ AMP + H+ + 5-Phospho-alpha-D-ribose 1-diphosphate | cytosol | 2.7.6.1 | WP_001298109.1 or ECMP0209401_RS07775 | -
Ribokinase | ATP + D-ribose → ADP + H+ + alpha-D-Ribose 5-phosphate | cytosol | 2.7.1.15 | WP_000621656.1 or ECMP0209401_RS22335 or WP_001300603.1 | -
D-Ribulokinase | ATP + D-ribulose → ADP + H+ + D-ribulose 5-phosphate(2-) | cytosol | 2.7.1.47 | (ECMP0209401_RS01090 or WP_000951787.1) or (ECMP0209401_RS13115 or WP_001195605.1) | -
L-ribulokinase (L-ribulose) | ATP + L-Ribulose → ADP + H+ + L-Ribulose 5-phosphate | cytosol | 2.7.1.16 | WP_000951787.1 or ECMP0209401_RS01090 | -
Xylulokinase | ATP + D-xylulose → ADP + H+ + D-xylulose 5-phosphate(2-) | cytosol | 2.7.1.17 | ECMP0209401_RS21315 | -

Genes: ECMP0209401_RS22335, WP_001300603.1, WP_000621656.1, ECMP0209401_RS00660, 1116140.3.2311_2.peg, ECMP0209401_RS18040, ECMP0209401_RS18035, ECMP0209401_RS13080, 1116140.3.2312_46.peg, WP_001273741.1, WP_001331234.1, 1116140.3.2517_18.peg, ECMP0209401_RS20620, WP_000108330.1, 1116140.3.271_17.peg, ECMP0209401_RS23560, ECMP0209401_RS23210, 1116140.3.938_32.peg, ECMP0209401_RS00670, WP_000090635.1, WP_000816471.1, ECMP0209401_RS08675, WP_000775799.1, ECMP0209401_RS24495, WP_001298109.1, ECMP0209401_RS07775, ECMP0209401_RS01090, WP_000951787.1, ECMP0209401_RS13115, WP_001195605.1, ECMP0209401_RS20345, WP_000816280.1, ECMP0209401_RS12805, WP_001610415.1, 1116140.3.155_41.peg, 1116140.3.2931_41.peg, WP_000006806.1, 1116140.3.2932_42.peg, 1116140.3.3589_42.peg, ECMP0209401_RS21315

Subsystem: Pentose phosphate pathway